GCA_040096145.1 (dienerlab/2026_strain_course): gallate degradation III (anaerobic)
Organism: an organism or community that the file does not name
10 reactions and 8 genes.

reaction | equation | compartment | EC | gene rule | PMID
ATP:propanoate phosphotransferase | ATP + Propionate <=> ADP + Propionyl phosphate | cytosol | 2.7.2.15, 2.7.2.1 | JBBMFH010000001_1_335 or JBBMFH010000007_1_16 or JBBMFH010000013_1_61 | -
lactoyl-CoA:propanoate CoA-transferase | Propionate + Lactoyl-CoA <=> H+ + L-Lactate + Propionyl-CoA | cytosol | 2.8.3.1 | JBBMFH010000031_1_34 | -
Acetyl-CoA:propanoate CoA-transferase | Acetyl-CoA + Propionate <=> Acetate + Propionyl-CoA | cytosol | 2.8.3.1 | JBBMFH010000031_1_34 | -
ATP:acetate phosphotransferase | ATP + Acetate <=> ADP + Acetylphosphate | cytosol | 2.7.2.1 | JBBMFH010000001_1_335 or JBBMFH010000007_1_16 or JBBMFH010000013_1_61 | -
acetyl-CoA:phosphate acetyltransferase | Phosphate + Acetyl-CoA <=> CoA + Acetylphosphate | cytosol | 2.3.1.8 | JBBMFH010000001_1_336 | -
rxn03798 | Acetate + Lactoyl-CoA <=> H+ + L-Lactate + Acetyl-CoA | cytosol | 2.8.3.1 | JBBMFH010000031_1_34 | -
(S)-3-Hydroxybutanoyl-CoA hydro-lyase | (S)-3-Hydroxybutyryl-CoA <=> H2O + Crotonyl-CoA | cytosol | 4.2.1.55 | JBBMFH010000047_1_4 | -
(3R)-3-Hydroxybutanoyl-CoA hydro-lyase | (R)-3-Hydroxybutanoyl-CoA <=> H2O + Crotonyl-CoA | cytosol | 4.2.1.55 | JBBMFH010000047_1_4 | -
rxn03874 | H2O + H+ + Crotonyl-CoA <=> 3-Hydroxybutanoyl-CoA | cytosol | 4.2.1.55 | JBBMFH010000047_1_4 | -
Gallate carboxy-lyase | H+ + Gallate => CO2 + Pyrogallol | cytosol | 4.1.1.59 | JBBMFH010000003_1_92 or JBBMFH010000020_1_50 | -